Cardiolipin Biosynthesis CL(i-12:0/i-19:0/a-17:0/i-21:0)[rac] (SMP0470734)

Organism: Homo sapiens
Category: Metabolite Pathway / Metabolic

Summary:
Cardiolipin (CL) is an important component of the inner mitochondrial membrane where it constitutes about 20% of the total lipid composition. It is essential for the optimal function of numerous enzymes that are involved in mitochondrial energy metabolism (Wikipedia). Cardiolipin biosynthesis occurs mainly in the mitochondria, but there also exists an alternative synthesis route for CDP-diacylglycerol that takes place in the endoplasmic reticulum. This second route may supplement this pathway. All membrane-localized enzymes are coloured dark green in the image. First, dihydroxyacetone phosphate (or glycerone phosphate) from glycolysis is used by the cytosolic enzyme glycerol-3-phosphate dehydrogenase [NAD(+)] to synthesize sn-glycerol 3-phosphate. Second, the mitochondrial outer membrane enzyme glycerol-3-phosphate acyltransferase esterifies an acyl-group to the sn-1 position of sn-glycerol 3-phosphate to form 1-acyl-sn-glycerol 3-phosphate (lysophosphatidic acid or LPA). Third, the enzyme 1-acyl-sn-glycerol-3-phosphate acyltransferase converts LPA into phosphatidic acid (PA or 1,2-diacyl-sn-glycerol 3-phosphate) by esterifying an acyl-group to the sn-2 position of the glycerol backbone. PA is then transferred to the inner mitochondrial membrane to continue cardiolipin synthesis. Fourth, magnesium-dependent phosphatidate cytidylyltransferase catalyzes the conversion of PA into CDP-diacylglycerol. Fifth, CDP-diacylglycerol--glycerol-3-phosphate 3-phosphatidyltransferase synthesizes phosphatidylglycerophosphate (PGP). Sixth, phosphatidylglycerophosphatase and protein-tyrosine phosphatase dephosphorylates PGP to form phosphatidylglycerol (PG). Last, cardiolipin synthase catalyzes the synthesis of cardiolipin by transferring a phosphatidyl group from a second CDP-diacylglycerol to PG. It requires a divalent metal cation cofactor.

References:
PMID 16678169, PMID 21173190, PMID 22409430, PMID 16460752, PMID 24549054, PMID 7772607, PMID 14702039, PMID 17974005